One subsystem of Gut microbiome atlas model msp_0321, a genome-scale metabolic model of [Clostridium] sp. CAG:411 (metagenomic species pangenome msp_0321): 17 reactions.
The model file names no subsystems; reactions are grouped by the subsystem or pathway that their identifiers have in BiGG, VMH, KEGG or MetaCyc, so a group may be only a fragment of its pathway.

1. L-Tyrosine:tRNA(Tyr) ligase (AMP-forming), EC 6.1.1.1
   ATP + H+ + L-Tyrosine + tRNA(Tyr) => PPi + AMP + L-Tyrosyl-tRNA(Tyr)  (cytosol)

2. L-Alanine:tRNA(Ala) ligase (AMP-forming), EC 6.1.1.7
   ATP + L-Alanine + H+ + tRNA(Ala) => PPi + AMP + L-Alanyl-tRNA  (cytosol)

3. L-Arginine:tRNA(Arg) ligase (AMP-forming), EC 6.1.1.19
   ATP + L-Arginine + H+ + tRNA(Arg) => PPi + AMP + L-Arginyl-tRNA  (cytosol)

4. L-Cysteine:tRNA(Cys) ligase (AMP-forming), EC 6.1.1.16
   ATP + H+ + L-Cysteine + tRNA(Cys) => PPi + AMP + L-Cysteinyl-tRNA(Cys)  (cytosol)

5. L-Glutamine:tRNA(Gln) ligase (AMP-forming), EC 6.1.1.18
   ATP + L-Glutamine + H+ + tRNA(Gln) => PPi + AMP + Gln-tRNA(Gln)  (cytosol)

6. Glycine:tRNA(Gly) ligase (AMP-forming), EC 6.1.1.14
   ATP + Glycine + H+ + tRNA(Gly) => PPi + AMP + Glycyl-tRNA(Gly)  (cytosol)

7. L-Histidine:tRNA(His) ligase (AMP-forming), EC 6.1.1.21
   ATP + H+ + L-Histidine + tRNA(His) => PPi + AMP + L-Histidyl-tRNA(His)  (cytosol)

8. L-Isoleucine:tRNA(Ile) ligase (AMP-forming), EC 6.1.1.5
   ATP + H+ + L-Isoleucine + tRNA(Ile) => PPi + AMP + L-Isoleucyl-tRNA(Ile)  (cytosol)

9. L-Leucine:tRNA(Leu) ligase (AMP-forming), EC 6.1.1.4
   ATP + H+ + L-Leucine + tRNA(Leu) => PPi + AMP + L-Leucyl-tRNA  (cytosol)

10. L-Methionine:tRNAMet ligase (AMP-forming), EC 6.1.1.10
   ATP + L-Methionine + H+ + tRNA(Met) => PPi + AMP + L-Methionyl-tRNA  (cytosol)

11. L-Phenylalanine:tRNA(Ala) ligase (AMP-forming), EC 6.1.1.20
   ATP + L-Phenylalanine + H+ + tRNA(Phe) => PPi + AMP + L-Phenylalanyl-tRNA(Phe)  (cytosol)

12. L-Proline:tRNA(Pro) ligase (AMP-forming), EC 6.1.1.15
   ATP + H+ + L-Proline + tRNA(Pro) => PPi + AMP + L-Prolyl-tRNA(Pro)  (cytosol)

13. L-Serine:tRNA(Ser) ligase (AMP-forming), EC 6.1.1.11
   ATP + L-Serine + tRNA(Ser) => PPi + AMP + L-Seryl-tRNA(Ser)  (cytosol)

14. L-Threonine:tRNA(Thr) ligase (AMP-forming), EC 6.1.1.3
   ATP + L-Threonine + tRNA(Thr) => PPi + AMP + L-Threonyl-tRNA(Thr)  (cytosol)

15. L-Tryptophan -tRNA(Trp) ligase (AMP-forming), EC 6.1.1.2
   ATP + L-Tryptophan + H+ + tRNA(Trp) => PPi + AMP + L-Tryptophanyl-tRNA(Trp)  (cytosol)

16. L-Valine:tRNAVal ligase (AMP-forming), EC 6.1.1.9
   ATP + H+ + L-Valine + tRNA(Val) => PPi + AMP + L-Valyl-tRNA(Val)  (cytosol)

17. L-Aspartate:tRNA(Asp) ligase (AMP-forming), EC 6.1.1.12, 6.1.1.23
   ATP + L-Aspartate + H+ + tRNA(Asp) => PPi + AMP + L-Aspartyl-tRNA(Asp)  (cytosol)

Subsystem: Aminoacyl-tRNA biosynthesis